One subsystem of 322505.0 (lanl/friendlyNets), a genome-scale metabolic model of Sharpea azabuensis: 5 reactions and 4 genes.
The model file names no subsystems; reactions are grouped by the subsystem or pathway that their identifiers have in BiGG, VMH, KEGG or MetaCyc, so a group may be only a fragment of its pathway.

1. sn-Glycero-3-phosphocholine glycerophosphohydrolase, EC 3.1.4.2, 3.1.4.46
   Glycerophosphocholine + H2O → Choline + H+ + Glycerol-3-phosphate  (cytosol)
   Genes: SFD87883.1 or SFD67160.1 or SFD69620.1

2. sn-Glycerol-3-phosphate:NADP+ 2-oxidoreductase, EC 1.1.1.94
   NADP + Glycerol-3-phosphate ⇌ Glycerone-phosphate + NADPH + H+  (cytosol)
   Genes: SFE27971.1

3. sn-Glycerol-3-phosphate:NAD+ 2-oxidoreductase, EC 1.1.1.8, 1.1.1.94
   NAD + Glycerol-3-phosphate ⇌ NADH + H+ + Glycerone-phosphate  (cytosol)
   Genes: SFE27971.1

4. CDPglycerol phosphoglycerohydrolase, EC 3.6.1.16
   CMP + 2 H+ + Glycerol-3-phosphate → H2O + CDPglycerol  (cytosol)

5. sn-Glycero-3-phosphoethanolamine glycerophosphohydrolase, EC 3.1.4.2, 3.1.4.46
   H2O + Glycerophosphoethanolamine → Aminoethanol + H+ + Glycerol-3-phosphate  (cytosol)
   Genes: SFD87883.1 or SFD67160.1 or SFD69620.1

Genes: SFE27971.1, SFD87883.1, SFD67160.1, SFD69620.1

Subsystem: Glycerophospholipid metabolism